One subsystem of AGORA 1.03 Bacteroides pyogenes DSM20611, a genome-scale metabolic model of Bacteroides pyogenes DSM20611: 19 reactions and 19 genes.

reaction | equation | compartment | EC | gene rule | PMID
Deoxyribokinase | ATP + 2-deoxy-D-ribose => 2-deoxy-D-ribose 5-phosphate(2-) + ADP + proton | cytosol | 2.7.1.15 | g.207059.CDS.2597 or g.207059.CDS.2047 or g.207059.CDS.3081 | -
2-Deoxy-D-ribose-5-phosphate acetaldehyde-lyase | 2-deoxy-D-ribose 5-phosphate(2-) <=> acetaldehyde + Glyceraldehyde 3-phosphate | cytosol | - | g.207059.CDS.925 | -
2-dehydro-3-deoxy-D-gluconate-6-phosphate | 2-Dehydro-3-deoxy-D-gluconate 6-phosphate <=> Glyceraldehyde 3-phosphate + pyruvate | cytosol | - | g.207059.CDS.188 and g.207059.CDS.188 | -
Transaldolase | Glyceraldehyde 3-phosphate + Sedoheptulose 7-phosphate <=> D-Erythrose 4-phosphate + D-Fructose 6-phosphate | cytosol | 2.2.1.2 | g.207059.CDS.2263 | -
Sedoheptulose 1,7-bisphosphate D-glyceraldehyde-3-phosphate-lyase | Sedoheptulose 1,7-bisphosphate <=> Dihydroxyacetone phosphate + D-Erythrose 4-phosphate | cytosol | 4.1.2, 4.1.2.13 | g.207059.CDS.1328 | -
Transketolase | D-Erythrose 4-phosphate + D-xylulose 5-phosphate(2-) <=> D-Fructose 6-phosphate + Glyceraldehyde 3-phosphate | cytosol | 2.2.1.1 | g.207059.CDS.443 | -
Transketolase | alpha-D-Ribose 5-phosphate + D-xylulose 5-phosphate(2-) <=> Glyceraldehyde 3-phosphate + Sedoheptulose 7-phosphate | cytosol | 2.2.1.1 | g.207059.CDS.443 | -
ATPSedoheptulose 7-phosphate 1-phosphotransferase | ATP + Sedoheptulose 7-phosphate => ADP + proton + Sedoheptulose 1,7-bisphosphate | cytosol | 2.7.1, 2.7.1.11 | g.207059.CDS.1435 or g.207059.CDS.394 | -
2-Deoxy-D-Ribose 1-Phosphate 1, 5-Phosphomutase Ec:5.4.2.7 | 2-Deoxy-D-ribose 1-phosphate <=> 2-deoxy-D-ribose 5-phosphate(2-) | cytosol | - | g.207059.CDS.30 | -
beta-D-Glucose-6-phosphateNADP+ 1-oxoreductase | beta-D-glucose 6-phosphate + Nicotinamide adenine dinucleotide phosphate <=> 6-phospho-D-glucono-1,5-lactone + proton + Nicotinamide adenine dinucleotide phosphate - reduced | cytosol | 1.1.1.363, 1.1.1.49 | g.207059.CDS.2232 | -
Glucose 6-Phosphate Dehydrogenase | D-Glucose 6-phosphate + Nicotinamide adenine dinucleotide phosphate <=> 6-phospho-D-glucono-1,5-lactone + proton + Nicotinamide adenine dinucleotide phosphate - reduced | cytosol | 1.1.1.363, 1.1.1.49 | g.207059.CDS.2232 | -
6-Phosphogluconolactonase | 6-phospho-D-glucono-1,5-lactone + Water => 6-Phospho-D-gluconate + proton | cytosol | 3.1.1.31 | g.207059.CDS.2312 | -
Phosphogluconate Dehydrogenase | 6-Phospho-D-gluconate + Nicotinamide adenine dinucleotide phosphate => carbon dioxide + Nicotinamide adenine dinucleotide phosphate - reduced + D-ribulose 5-phosphate(2-) | cytosol | 1.1.1.351, 1.1.1.44 | g.207059.CDS.2613 | -
Ribulose 5-Phosphate 3-Epimerase | D-ribulose 5-phosphate(2-) <=> D-xylulose 5-phosphate(2-) | cytosol | 5.1.3.1 | g.207059.CDS.2672 or g.207059.CDS.2345 | -
Ribose-5-Phosphate Isomerase | alpha-D-Ribose 5-phosphate <=> D-ribulose 5-phosphate(2-) | cytosol | 5.3.1.6 | g.207059.CDS.559 | -
phosphogluconate dehydrogenase, NAD-dependent | 6-Phospho-D-gluconate + Nicotinamide adenine dinucleotide => carbon dioxide + Nicotinamide adenine dinucleotide - reduced + D-ribulose 5-phosphate(2-) | cytosol | - | g.207059.CDS.2613 | -
Phosphopentomutase | alpha-D-Ribose 1-phosphate <=> alpha-D-Ribose 5-phosphate | cytosol | 5.4.2, 5.4.2.2, 5.4.2.7 | g.207059.CDS.1049 or g.207059.CDS.30 | -
Phosphoribosylpyrophosphate Synthetase | ATP + alpha-D-Ribose 5-phosphate <=> AMP + proton + 5-Phospho-alpha-D-ribose 1-diphosphate | cytosol | 2.7.6.1 | g.207059.CDS.1579 | -
Ribokinase | ATP + D-ribose => ADP + proton + alpha-D-Ribose 5-phosphate | cytosol | 2.7.1.15 | g.207059.CDS.3081 or g.207059.CDS.2047 or g.207059.CDS.2597 | -

Subsystem: Pentose phosphate pathway